374_genome (pavan-kumar-s/community_modelling): drosopterin and aurodrosopterin biosynthesis
Organism: an organism or community that the file does not name
5 reactions and 1 gene.

reaction | equation | compartment | EC | gene rule | PMID
GTP 7,8-8,9-dihydrolase | H2O + GTP => 2 H+ + Formate + 7,8-Dihydroneopterin 3'-triphosphate | cytosol | 3.5.4.16 | NODE_2_368613_368065 | -
formamidopyrimidine nucleoside triphosphate amidohydrolase | H2O + Formamidopyrimidine nucleoside triphosphate <=> H+ + Formate + 2,5-Diaminopyrimidine nucleoside triphosphate | cytosol | 3.5.4.16 | NODE_2_368613_368065 | -
2,5-Diaminopyrimidine nucleoside triphosphate mutase | 2,5-Diaminopyrimidine nucleoside triphosphate <=> 2,5-Diamino-6-(5'-triphosphoryl-3',4'-trihydroxy-2'-oxopentyl)- amino-4-oxopyrimidine | cytosol | 3.5.4.16 | NODE_2_368613_368065 | -
2-Amino-4-hydroxy-6-(erythro-1,2,3-trihydroxypropyl) dihydropteridine triphosphate hydrolase | 2,5-Diamino-6-(5'-triphosphoryl-3',4'-trihydroxy-2'-oxopentyl)- amino-4-oxopyrimidine => H2O + 7,8-Dihydroneopterin 3'-triphosphate | cytosol | 3.5.4.16 | NODE_2_368613_368065 | -
GTP 8,9-hydrolase | H2O + GTP => H+ + Formamidopyrimidine nucleoside triphosphate | cytosol | 3.5.4.16 | NODE_2_368613_368065 | -